One subsystem of draft (petemeng/metagenomics-best-practices), a genome-scale metabolic model of an organism or community that the file does not name: 6 reactions and 6 genes.
The model file names no subsystems; reactions are grouped by the subsystem or pathway that their identifiers have in BiGG, VMH, KEGG or MetaCyc, so a group may be only a fragment of its pathway.

reaction | equation | compartment | EC | gene rule | PMID
Beta-glucosidase | Cellobiose + H2O <=> 2 D-Glucose | cytosol | 3.2.1.21, 3.2.1.74 | SGB_016__k141_2287_5 or SGB_016__k141_41649_11 | -
Maltose 6  phosphate glucosidase | H2O + Maltose 6'-phosphate <=> D-Glucose 6-phosphate + D-Glucose | cytosol | 3.2.1.122 | - | -
Alpha glucosidase | H2O + Maltose => 2 D-Glucose | cytosol | 3.2.1.20 | SGB_016__k141_2323_35 | -
Maltose phosphorylase | Maltose + Phosphate => Beta D Glucose 1 phosphate + D-Glucose | cytosol | 2.4.1.8 | SGB_016__k141_3997_7 | -
PGMT_2 | Beta D Glucose 1 phosphate => D-Glucose 6-phosphate | cytosol | - | SGB_016__k141_3997_1 | -
MNXR86162 | Maltose + Phosphate => H2O + Maltose 6'-phosphate | cytosol | - | SGB_016__k141_14549_139 | -

Subsystem: Starch and sucrose metabolism